Prostaglandin biosynthesis in Homo sapiens
Subsystem of blankName (saracardoso/Metabolic_Models), a genome-scale metabolic model of Homo sapiens. It holds 61 reactions and 39 genes.

1. MAR01305, EC 1.14.99.1
   arachidonate + 2 O2 → prostaglandin G2  (endoplasmic reticulum)
   Genes: PTGS2 or PTGS1
   Evidence: PMID 4521806, 4776443 Closed in the default model.

2. MAR01307, EC 1.14.99.1
   2 H+ + prostaglandin G2 → H2O + prostaglandin H2  (endoplasmic reticulum)
   Genes: PTGS2 or PTGS1
   Evidence: PMID 4514999

3. MAR01308, EC 5.3.99.4
   prostaglandin H2 → prostaglandin I2  (endoplasmic reticulum)
   Genes: PTGIS
   Evidence: PMID 15115769 Closed in the default model.

4. MAR01313, EC 5.3.99.5
   prostaglandin H2 → thromboxane A2  (endoplasmic reticulum)
   Genes: TBXAS1
   Evidence: PMID 7925341, 11465543 Closed in the default model.

5. MAR01315
   H2O + thromboxane A2 → thromboxane B2  (endoplasmic reticulum) Closed in the default model.

6. MAR01310
   6-oxo-prostaglandin F1alpha → H2O + prostaglandin I2  (endoplasmic reticulum)
   Evidence: PMID 10534257 Closed in the default model.

7. NAD Dependent 11-Hydroxythromboxane B2 Dehydrogenase (MAR01317)
   11-dehydro-thromboxane B2 + H+ + NADH ⇌ NAD+ + thromboxane B2  (cytosol)

8. MAR01319
   6-oxo-prostaglandin E1 + H+ + NADH ⇌ 6-oxo-prostaglandin F1alpha + NAD+  (cytosol)

9. MAR01318
   6-oxo-prostaglandin F1alpha → H2O + prostaglandin I2  (cytosol) Closed in the default model.

10. MAR01320
   6-oxo-prostaglandin F1alpha + 2 H+ + 2 NADH ⇌ H2O + 2 NAD+ + prostaglandin F1alpha  (cytosol)

11. MAR01321, EC 4.2.1.-
   H2O + prostaglandin A2 → prostaglandin E2  (cytosol)
   Genes: RPP14 or SCARF2
   Evidence: PMID 10200320, 234423 Closed in the default model.

12. MAR01324
   H2O + prostaglandin B2 ⇌ prostaglandin E2  (cytosol)
   Evidence: PMID 11447235

13. MAR01341, EC 3.1.-.-
   H2O + prostaglandin-PGE2-glyceryl ester ⇌ glycerol + H+ + prostaglandin E2  (cytosol)
   Evidence: PMID 11447235

14. MAR01342, EC 3.1.-.-
   H2O + prostaglandin-PGE2-1-glyceryl ester ⇌ glycerol + H+ + prostaglandin E2  (cytosol)
   Evidence: PMID 11447235

15. MAR01343, EC 3.1.-.-
   H2O + prostaglandin-PGE2-3-glyceryl ester ⇌ glycerol + H+ + prostaglandin E2  (cytosol)
   Evidence: PMID 11447235

16. MAR01347, EC 3.5.1.99
   2-arachidonoylglycerol + H2O ⇌ arachidonate + glycerol + H+  (cytosol)
   Genes: FAAH
   Evidence: PMID 12023533, 11585048

17. MAR01346, EC 3.5.1.99
   arachidonate + ethanolamine → anandamide + H2O  (cytosol)
   Genes: FAAH
   Evidence: PMID 11585048, 12023533, 12060782, 11585048

18. MAR01364
   arachidonate + O2- → 12-peroxy-(5Z,8Z,10E,14Z)-eicosatetraenoate + H+  (cytosol)
   Evidence: PMID 2123555 Closed in the default model.

19. MAR01365
   12-peroxy-(5Z,8Z,10E,14Z)-eicosatetraenoate + ascorbate + O2 → 11,15-cyclo-12,14-cycloperoxy-8-hydroperoxy-(5Z,9E)-eicosadienoate + monodehydroascorbate  (cytosol)
   Evidence: PMID 2123555

20. MAR01366
   11,15-cyclo-12,14-cycloperoxy-8-hydroperoxy-(5Z,9E)-eicosadienoate + 4 H+ ⇌ 11,15-cyclo-8,12,14-trihydroxy-(5Z,9E)-eicosadienoic acid + H2O  (cytosol)
   Evidence: PMID 2123555

21. MAR01322, EC 5.3.-.-
   prostaglandin A2 → prostaglandin C2  (cytosol)
   Evidence: PMID 234423 Closed in the default model.

22. MAR01323, EC 5.3.3.9
   prostaglandin B2 → prostaglandin C2  (cytosol)
   Evidence: PMID 234423 Closed in the default model.

23. MAR01328
   15-keto-prostaglandin F2alpha + H+ + NADH ⇌ NAD+ + prostaglandin F2alpha  (cytosol)

24. MAR01325, EC 1.1.1.188
   NAD+ + prostaglandin F2alpha → H+ + NADH + prostaglandin H2  (cytosol)
   Genes: AKR1C3 Closed in the default model.

25. MAR01312, EC 5.3.99.3
   prostaglandin H2 → prostaglandin E2  (cytosol)
   Genes: PTGES3 or PTGES2 or PTGES
   Evidence: PMID 10922363 Closed in the default model.

26. MAR01330, EC 5.3.99.2
   prostaglandin H2 → prostaglandin D2  (cytosol)
   Genes: PTGDS or HPGDS Closed in the default model.

27. MAR01329, EC 1.1.1.188
   H+ + NADPH + prostaglandin D2 ⇌ NADP+ + prostaglandin F2alpha  (cytosol)
   Genes: AKR1C3

28. MAR01326, EC 1.1.1.188
   NADP+ + prostaglandin F2alpha → H+ + NADPH + prostaglandin H2  (cytosol)
   Genes: AKR1C3
   Evidence: PMID 12543809, 7948008 Closed in the default model.

29. MAR01327, EC 1.1.1.184, 1.1.1.189
   NADP+ + prostaglandin F2alpha → H+ + NADPH + prostaglandin E2  (cytosol)
   Genes: DHRS4 or CBR1 or CBR3 or AKR1C3 Closed in the default model.

30. MAR01336
   15-dehydro-prostaglandin D2 + H+ + NADPH ⇌ NADP+ + prostaglandin D2  (cytosol)

31. MAR01338
   15-deoxy-delta-12,14-PGD2 + H2O ⇌ prostaglandin D2  (cytosol)

32. MAR01383
   9-deoxy-delta12-PGD2 + H2O ⇌ 2 H+ + prostaglandin D2  (cytosol)
   Evidence: PMID 9755286

33. MAR01333
   H2O + prostaglandin J2 ⇌ prostaglandin D2  (endoplasmic reticulum)
   Evidence: PMID 9755286, 10200320, 10200320, 11786541, 8521498, 8521498, 11786541

34. MAR01334
   15-deoxy-PGD2 + H2O → prostaglandin D2  (cytosol)
   Evidence: PMID 8521498, 11786541 Closed in the default model.

35. MAR01335
   delta-12-prostaglandin J2 + H2O → prostaglandin D2  (endoplasmic reticulum)
   Evidence: PMID 9755286 Closed in the default model.

36. MAR01337
   13,14-dihydro-15-keto-PGD2 ⇌ 15-dehydro-prostaglandin D2 + 2 H+  (cytosol)

37. MAR01339, EC 5.3.99.5
   12(S)-HHT + H+ + malonic-dialdehyde → prostaglandin H2  (cytosol)
   Genes: TBXAS1
   Evidence: PMID 6812567, 6440597, 11097184, 6440597 Closed in the default model.

38. MAR01344, EC 1.1.1.141
   15-oxo-prostaglandin E2-glyceryl ester + H+ + NADPH ⇌ NADP+ + prostaglandin-PGE2-glyceryl ester  (cytosol)
   Genes: HPGD

39. MAR01345
   H2O + prostaglandin-PGB2-glyceryl ester ⇌ prostaglandin-PGE2-glyceryl ester  (cytosol)
   Evidence: PMID 11447235

40. MAR01350, EC 1.14.99.1
   2-arachidonoylglycerol + O2 → 12-hydroperoxyeicosatetraenoate-glyceryl-ester  (cytosol)
   Genes: PTGS2 or PTGS1
   Evidence: PMID 12244105

41. MAR01370, EC 2.5.1.18
   GSH + prostaglandin A2 ⇌ S-(PGA2)-glutathione  (cytosol)
   Genes: MGST1 or GSTO2 or GSTP1 or MGST2 or GSTT2 or GSTZ1 or GSTT2B or GSTM1 or GSTM5 or GSTM3 or MGST3 or PTGES or GSTO1 or HPGDS or GSTM4 or GSTA4 or GSTA3 or GSTA5 or GSTK1 or GSTM2 or GSTA1 or GSTA2
   Evidence: PMID 9755286

42. MAR01374
   15-deoxy-delta-12,14-PGJ2 + H2O ⇌ delta-12-prostaglandin J2  (cytosol)

43. MAR01373
   delta-12-prostaglandin J2 ⇌ prostaglandin J2  (cytosol)

44. MAR01332
   H2O + prostaglandin J2 → prostaglandin D2  (cytosol)
   Evidence: PMID 9755286, 10200320, 10200320, 11786541, 8521498, 8521498, 11786541 Closed in the default model.

45. MAR01367, EC 1.1.1.188, 2.5.1.18
   GSH + prostaglandin J2 ⇌ S-(PGJ2)-glutathione  (cytosol)
   Genes: MGST1 or GSTO2 or GSTP1 or MGST2 or GSTT2 or GSTZ1 or GSTT2B or GSTM1 or GSTM5 or GSTM3 or MGST3 or PTGES or GSTO1 or HPGDS or GSTM4 or GSTA4 or GSTA3 or GSTA5 or AKR1C3 or GSTK1 or GSTM2 or GSTA1 or GSTA2
   Evidence: PMID 9755286, 9755286

46. MAR01379, EC 2.5.1.18
   delta-12-prostaglandin J2 + GSH ⇌ S-(9-deoxy-delta9,12-PGD2)-glutathione  (cytosol)
   Genes: MGST1 or GSTO2 or GSTP1 or MGST2 or GSTT2 or GSTZ1 or GSTT2B or GSTM1 or GSTM5 or GSTM3 or MGST3 or PTGES or GSTO1 or HPGDS or GSTM4 or GSTA4 or GSTA3 or GSTA5 or GSTK1 or GSTM2 or GSTA1 or GSTA2
   Evidence: PMID 9755286

47. MAR01382, EC 1.1.1.188
   H+ + NADPH + S-(9-deoxy-delta9,12-PGD2)-glutathione ⇌ NADP+ + S-(11-OH-9-deoxy-delta9,12-PGD2)-glutathione  (cytosol)
   Genes: AKR1C3
   Evidence: PMID 9755286

48. MAR01375
   15-deoxy-prostaglandin J2 + H2O → prostaglandin J2  (cytosol)
   Evidence: PMID 10200320, 8521498, 11786541 Closed in the default model.

49. MAR01376
   15-deoxy-prostaglandin J2 + H2O → delta-12-prostaglandin J2  (cytosol)
   Evidence: PMID 11786541, 8521498, 11786541, 8521498 Closed in the default model.

50. MAR01384, EC 2.5.1.18
   9-deoxy-delta12-PGD2 + GSH ⇌ S-(9-deoxy-delta12-PGD2)-glutathione  (cytosol)
   Genes: MGST1 or GSTO2 or GSTP1 or MGST2 or GSTT2 or GSTZ1 or GSTT2B or GSTM1 or GSTM5 or GSTM3 or MGST3 or PTGES or GSTO1 or HPGDS or GSTM4 or GSTA4 or GSTA3 or GSTA5 or GSTK1 or GSTM2 or GSTA1 or GSTA2
   Evidence: PMID 9755286

51. MAR01387, EC 1.1.1.188
   H+ + NADPH + S-(9-deoxy-delta12-PGD2)-glutathione ⇌ NADP+ + S-(11-hydroxy-9-deoxy-delta12-PGD2)-glutathione  (cytosol)
   Genes: AKR1C3
   Evidence: PMID 9755286

52. MAR01388, EC 1.13.11.33
   dihomo-gamma-linolenate + O2 → 15-HpETrE  (cytosol)
   Genes: ALOX15 or ALOX15B

53. MAR01389
   15(S)-HETrE + H2O ⇌ 15-HpETrE + 2 H+  (cytosol)
   Evidence: PMID 10617998, 1329675

54. MAR01390, EC 1.14.99.1
   dihomo-gamma-linolenate + 2 O2 → prostaglandin G1  (cytosol)
   Genes: PTGS2 or PTGS1
   Evidence: PMID 9115911, 9732298

55. MAR01391, EC 1.14.99.1
   dihomo-gamma-linolenate + 2 O2 → prostaglandin G1  (endoplasmic reticulum)
   Genes: PTGS2 or PTGS1
   Evidence: PMID 9115911, 9732298

56. MAR01393, EC 1.14.99.1
   2 H+ + prostaglandin G1 ⇌ H2O + prostaglandin H1  (endoplasmic reticulum)
   Genes: PTGS2 or PTGS1

57. MAR01395, EC 4.2.1.-
   H2O + prostaglandin A1 ⇌ prostaglandin E1  (cytosol)
   Genes: RPP14 or SCARF2
   Evidence: PMID 234423

58. MAR01394, EC 5.3.99.3
   prostaglandin E1 ⇌ prostaglandin H1  (cytosol)
   Genes: PTGES3 or PTGES2 or PTGES
   Evidence: PMID 9732298, 9115911

59. MAR01398, EC 2.5.1.18
   GSH + prostaglandin A1 ⇌ S-(PGA1)-glutathione  (cytosol)
   Genes: MGST1 or GSTO2 or GSTP1 or MGST2 or GSTT2 or GSTZ1 or GSTT2B or GSTM1 or GSTM5 or GSTM3 or MGST3 or PTGES or GSTO1 or HPGDS or GSTM4 or GSTA4 or GSTA3 or GSTA5 or GSTK1 or GSTM2 or GSTA1 or GSTA2
   Evidence: PMID 9755286

60. MAR01401, EC 5.3.3.9
   prostaglandin A1 → prostaglandin C1  (cytosol)
   Evidence: PMID 234423 Closed in the default model.

61. MAR01402, EC 5.3.3.9
   prostaglandin B1 → prostaglandin C1  (cytosol)
   Evidence: PMID 234423 Closed in the default model.

Genes: PTGS2, PTGS1, PTGIS, PTGES3, PTGES2, PTGES, TBXAS1, RPP14, SCARF2, AKR1C3, DHRS4, CBR1, CBR3, PTGDS, HPGDS, HPGD, FAAH, MGST1, GSTO2, GSTP1, MGST2, GSTT2, GSTZ1, GSTT2B, GSTM1, GSTM5, GSTM3, MGST3, GSTO1, GSTM4, GSTA4, GSTA3, GSTA5, GSTK1, GSTM2, GSTA1, GSTA2, ALOX15, ALOX15B